Cardiolipin Biosynthesis CL(a-13:0/i-16:0/a-17:0/a-21:0)[rac] (SMP0439639)

Organism: Homo sapiens
Category: Metabolite Pathway / Metabolic

Description
Cardiolipin (CL) is an important component of the inner mitochondrial membrane where it constitutes about 20% of the total lipid composition. It is essential for the optimal function of numerous enzymes that are involved in mitochondrial energy metabolism (Wikipedia). Cardiolipin biosynthesis occurs mainly in the mitochondria, but there also exists an alternative synthesis route for CDP-diacylglycerol that takes place in the endoplasmic reticulum. This second route may supplement this pathway. All membrane-localized enzymes are coloured dark green in the image. First, dihydroxyacetone phosphate (or glycerone phosphate) from glycolysis is used by the cytosolic enzyme glycerol-3-phosphate dehydrogenase [NAD(+)] to synthesize sn-glycerol 3-phosphate. Second, the mitochondrial outer membrane enzyme glycerol-3-phosphate acyltransferase esterifies an acyl-group to the sn-1 position of sn-glycerol 3-phosphate to form 1-acyl-sn-glycerol 3-phosphate (lysophosphatidic acid or LPA). Third, the enzyme 1-acyl-sn-glycerol-3-phosphate acyltransferase converts LPA into phosphatidic acid (PA or 1,2-diacyl-sn-glycerol 3-phosphate) by esterifying an acyl-group to the sn-2 position of the glycerol backbone. PA is then transferred to the inner mitochondrial membrane to continue cardiolipin synthesis. Fourth, magnesium-dependent phosphatidate cytidylyltransferase catalyzes the conversion of PA into CDP-diacylglycerol. Fifth, CDP-diacylglycerol--glycerol-3-phosphate 3-phosphatidyltransferase synthesizes phosphatidylglycerophosphate (PGP). Sixth, phosphatidylglycerophosphatase and protein-tyrosine phosphatase dephosphorylates PGP to form phosphatidylglycerol (PG). Last, cardiolipin synthase catalyzes the synthesis of cardiolipin by transferring a phosphatidyl group from a second CDP-diacylglycerol to PG. It requires a divalent metal cation cofactor.

References
PMID 16678169, PMID 21173190, PMID 22409430, PMID 16460752, PMID 24549054, PMID 7772607, PMID 14702039, PMID 17974005